A KEGG organism pathway
Organism: Streptococcus pyogenes A20 (serotype M1) (Prokaryotes > Bacteria > Bacilli > Streptococcus)
Projected from a reference pathway through KEGG orthologs, so not all of it need apply to this organism.

## Reactions
(3S,6R)-6-Isopropenyl-3-methyl-2-oxo-oxepanone => (5R)-6-Hydroxy-5-isopropenyl-2-methylhexanoate. (3S,6R)-6-Isopropenyl-3-methyl-2-oxo-oxepanone + H2O <=> (5R)-6-Hydroxy-5-isopropenyl-2-methylhexanoate (R06391, EC 3.1.1.83). Catalysed by epsilon-lactone hydrolase: A20_1103c.
(4R,7R)-4-Isopropenyl-7-methyl-2-oxo-oxepanone => (3R)-6-Hydroxy-3-isopropenyl-heptanoate. (4R,7R)-4-Isopropenyl-7-methyl-2-oxo-oxepanone + H2O <=> (3R)-6-Hydroxy-3-isopropenyl-heptanoate (R06390, EC 3.1.1.83). Catalysed by epsilon-lactone hydrolase: A20_1103c.
(3S,6S)-6-Isopropenyl-3-methyl-2-oxo-oxepanone => (5S)-6-Hydroxy-5-isopropenyl-2-methylhexanoate. (3S,6S)-6-Isopropenyl-3-methyl-2-oxo-oxepanone + H2O <=> (5S)-6-Hydroxy-5-isopropenyl-2-methylhexanoate (R06393, EC 3.1.1.83). Catalysed by epsilon-lactone hydrolase: A20_1103c.
(4S,7R)-4-Isopropenyl-7-methyl-2-oxo-oxepanone => (3S)-6-Hydroxy-3-isopropenyl-heptanoate. (4S,7R)-4-Isopropenyl-7-methyl-2-oxo-oxepanone + H2O <=> (3S)-6-Hydroxy-3-isopropenyl-heptanoate (R06392, EC 3.1.1.83). Catalysed by epsilon-lactone hydrolase: A20_1103c.

## Compounds on the reference map, across all species
(S)-Limonene; (-)-trans-Carveol; (-)-Carvone; (-)-Perillyl alcohol; Perillyl aldehyde; (R)-Limonene; Limonene-1,2-epoxide; Limonene-1,2-diol; (+)-(S)-Carvone; (4R,6R)-cis-Carveol; (1R,2R,4R)-Dihydrocarveol; (1R,2S,4R)-Neo-dihydrocarveol; (1R,4R)-Dihydrocarvone; (1S,2S,4R)-Iso-dihydrocarveol; (1S,2R,4R)-Neoiso-dihydrocarveol; (1S,4R)-Iso-dihydrocarvone; (4R,7R)-4-Isopropenyl-7-methyl-2-oxo-oxepanone; (3S,6R)-6-Isopropenyl-3-methyl-2-oxo-oxepanone; (3R)-6-Hydroxy-3-isopropenyl-heptanoate; (3R)-3-Isopropenyl-6-oxoheptanoate; (5R)-6-Hydroxy-5-isopropenyl-2-methylhexanoate; (3R)-3-Isopropenyl-6-oxoheptanoyl-CoA; (4S,6S)-cis-Carveol; (+)-trans-Carveol; (1R,2S,4S)-Neoiso-dihydrocarveol; (1R,2R,4S)-Iso-dihydrocarveol; (1R,4S)-Iso-dihydrocarvone; (1S,2S,4S)-Dihydrocarveol; (4S,7R)-4-Isopropenyl-7-methyl-2-oxo-oxepanone; (1S,4S)-Dihydrocarvone; (1S,2R,4S)-Neo-dihydrocarveol; (3S)-6-Hydroxy-3-isopropenyl-heptanoate; (3S,6S)-6-Isopropenyl-3-methyl-2-oxo-oxepanone; (3S)-3-Isopropenyl-6-oxoheptanoate; (5S)-6-Hydroxy-5-isopropenyl-2-methylhexanoate; (3S)-3-Isopropenyl-6-oxoheptanoyl-CoA; Perillic acid; Perillyl-CoA; 2-Hydroxy-4-isopropenylcyclohexane-1-carboxyl-CoA; 4-Isopropenyl-2-oxy-cyclohexanecarboxyl-CoA; 3-Isopropenylpimelyl-CoA; (1S,4R)-1-Hydroxy-2-oxolimonene; (4R)-7-Hydroxy-4-isopropenyl-7-methyl-2-oxo-oxepanone; (4S)-Limonene-1,2-epoxide; (1R,2R,4S)-Limonene-1,2-diol; (1R,4S)-1-Hydroxy-2-oxolimonene; (4S)-7-Hydroxy-4-isopropenyl-7-methyl-2-oxo-oxepanone

The pathway described above: Limonene and pinene degradation - Streptococcus pyogenes A20 (serotype M1)
KEGG pathway spya00903
Class: Metabolism > Metabolism of terpenoids and polyketides
